One subsystem of AGORA2 Escherichia coli KTE161, a genome-scale metabolic model of Escherichia coli KTE161, version 2.01: 15 reactions and 24 genes.

1. Erythrose 4-phosphate dehydrogenase, EC 1.2.1.72
   D-Erythrose 4-phosphate + H2O + NAD+ <-> 4-Phospho-D-erythronate + 2 H+ + NADH  (cytosol)
   Genes: (A31G_RS05875 or A31G_RS05880 or A31G_RS05870 or A31G_RS04075) or (A31G_RS21255 or WP_000218480.1)

2. Erythronate 4-phosphate (4per) dehydrogenase, EC 1.1.1.290
   4-Phospho-D-erythronate + NAD+ <-> H+ + NADH + 2-Oxo-3-hydroxy-4-phosphobutanoate  (cytosol)
   Genes: 1182733.3.4699_3.peg

3. O-Phospho-4-hydroxy-L-threonine:2-oxoglutarate aminotransferase, EC 2.6.1.52
   L-glutamate + 2-Oxo-3-hydroxy-4-phosphobutanoate <-> 2-Oxoglutarate + O-Phospho-4-hydroxy-L-threonine  (cytosol)
   Genes: 1182733.3.3168.peg

4. 4-Hydroxy-L-threonine synthase, EC 4.2.3.1
   H2O + O-Phospho-4-hydroxy-L-threonine -> 4-Hydroxy-L-threonine + phosphate  (cytosol)
   Genes: A31G_RS13280 or WP_000781076.1

5. NAD-dependent threonine 4-phosphate dehydrogenase, EC 1.1.1.262
   NAD+ + O-Phospho-4-hydroxy-L-threonine <-> 2-Amino-3-oxo-4-phosphonooxybutyrate + H+ + NADH  (cytosol)
   Genes: 1182733.3.2144_6.peg

6. 4-hydroxythreonine-4-phosphate dehydrogenase, EC 1.1.1.262
   2-Amino-3-oxo-4-phosphonooxybutyrate + H+ -> 3-Amino-2-oxopropyl phosphate + CO2  (cytosol)
   Genes: A31G_RS13070 or WP_000241259.1

7. pyridoxine 5-phosphate synthase, EC 2.6.99.2
   3-Amino-2-oxopropyl phosphate + 1-deoxy-D-xylulose 5-phosphate -> 2 H2O + H+ + Pyridoxine 5-phosphate + phosphate  (cytosol)
   Genes: 1182733.3.4924.peg

8. Pyridoxine 5-Phosphate Oxidase, EC 1.4.3.5
   O2 + Pyridoxine 5-phosphate -> Hydrogen peroxide + Pyridoxal 5-phosphate  (cytosol)
   Genes: 1182733.3.3941.peg

9. Pyridoxal 5-Phosphate Phosphatase, EC 3.1.3.74
   H2O + Pyridoxal 5-phosphate -> phosphate + Pyridoxal  (cytosol)
   Genes: 1182733.3.2990_16.peg

10. Pyridoxal Kinase, EC 2.7.1.35
   ATP + Pyridoxal -> ADP + H+ + Pyridoxal 5-phosphate  (cytosol)
   Genes: 1182733.3.3939_11.peg or 1182733.3.4778_11.peg

11. pyridoxine 5-phosphate oxidase (anaerboic, EC 1.4.3.5
   NAD+ + Pyridoxine 5-phosphate -> H+ + NADH + Pyridoxal 5-phosphate  (cytosol)

12. 4-(phosphonooxy)threonine:NAD oxidoreductase
   NAD+ + O-Phospho-4-hydroxy-L-threonine <-> 3-Amino-2-oxopropyl phosphate + CO2 + NADH  (cytosol)
   Genes: WP_000241259.1 or A31G_RS13070

13. Pyridoxamine Kinase, EC 2.7.1.35
   ATP + Pyridoxamine -> ADP + H+ + Pyridoxamine 5-phosphate  (cytosol)
   Genes: (A31G_RS04780 or A31G_RS00835 or WP_000789751.1) or (A31G_RS13285 or WP_000241668.1)

14. Pyridoxamine 5-Phosphate Oxidase, EC 1.4.3.5
   H2O + O2 + Pyridoxamine 5-phosphate -> Hydrogen peroxide + Ammonium + Pyridoxal 5-phosphate  (cytosol)
   Genes: A31G_RS04770

15. Pyridoxine Kinase, EC 2.7.1.35
   ATP + Pyridoxine -> ADP + H+ + Pyridoxine 5-phosphate  (cytosol)
   Genes: (WP_000789751.1 or A31G_RS00835 or A31G_RS04780) or (WP_000241668.1 or A31G_RS13285)

Genes: A31G_RS13280, WP_000781076.1, A31G_RS13070, WP_000241259.1, A31G_RS05875, A31G_RS05880, A31G_RS05870, A31G_RS04075, A31G_RS21255, WP_000218480.1, 1182733.3.3168.peg, 1182733.3.3941.peg, 1182733.3.4924.peg, 1182733.3.4699_3.peg, 1182733.3.2144_6.peg, A31G_RS04770, A31G_RS04780, A31G_RS00835, WP_000789751.1, A31G_RS13285, WP_000241668.1, 1182733.3.3939_11.peg, 1182733.3.4778_11.peg, 1182733.3.2990_16.peg

Subsystem: Vitamin B6 metabolism